A KEGG organism pathway
Organism: Nocardia seriolae (Prokaryotes > Bacteria > Actinomycetota > Nocardia) (part 1 of 2)
The steps and any description are KEGG's general ones. This genome's genes are matched to them by orthology.

Reaction sequence 1:
Step 1: L-Glutamyl-tRNA(Glu) => (S)-4-Amino-5-oxopentanoate. L-Glutamyl-tRNA(Glu) + NADPH + H+ <=> (S)-4-Amino-5-oxopentanoate + tRNA(Glu) + NADP+ (R04109, EC 1.2.1.70). Catalysed by glutamyl-tRNA reductase: hemA (NS506_00137).
Step 2: (S)-4-Amino-5-oxopentanoate => 5-Aminolevulinate. 5-Aminolevulinate <=> (S)-4-Amino-5-oxopentanoate (R02272, EC 5.4.3.8). Catalysed by glutamate-1-semialdehyde 2,1-aminomutase: hemL (NS506_00125).
Step 3: 5-Aminolevulinate => Porphobilinogen. 2 5-Aminolevulinate <=> Porphobilinogen + 2 H2O (R00036, EC 4.2.1.24). Catalysed by porphobilinogen synthase: hemB (NS506_00132).
Step 4: Porphobilinogen => Hydroxymethylbilane. 4 Porphobilinogen + H2O <=> Hydroxymethylbilane + 4 Ammonia (R00084, EC 2.5.1.61). Catalysed by hydroxymethylbilane synthase: hemC (NS506_00136).
Step 5: Hydroxymethylbilane => Uroporphyrinogen III. Hydroxymethylbilane <=> Uroporphyrinogen III + H2O (R03165, EC 4.2.1.75). Catalysed by uroporphyrinogen-III synthase: hemD (NS506_02145); uroporphyrinogen III methyltransferase / synthase: NS506_00135.
Step 6: Uroporphyrinogen III => Coproporphyrinogen III. Uroporphyrinogen III <=> Coproporphyrinogen III + 4 CO2 (R03197, EC 4.1.1.37). Catalysed by uroporphyrinogen decarboxylase: hemE (NS506_05840).
Step 7: Coproporphyrinogen III => Coproporphyrin III. Coproporphyrinogen III + 3 Oxygen <=> Coproporphyrin III + 3 Hydrogen peroxide (R04178, EC 1.3.3.15). Catalysed by protoporphyrinogen/coproporphyrinogen III oxidase: NS506_05839.
Step 8: Coproporphyrin III => Fe-coproporphyrin III. Fe-coproporphyrin III + 2 H+ <=> Coproporphyrin III + Fe2+ (R11329, EC 4.99.1.9). Catalysed by protoporphyrin/coproporphyrin ferrochelatase: hemH (NS506_04889).
Step 9: Fe-coproporphyrin III => Heme. Fe-coproporphyrin III + 2 Hydrogen peroxide <=> Heme + 2 CO2 + 4 H2O (R11522, EC 1.3.98.5). Catalysed by hydrogen peroxide-dependent heme synthase: NS506_05836.

Reaction sequence 2:
Step 1: L-Glutamyl-tRNA(Glu) => (S)-4-Amino-5-oxopentanoate. Reaction R04109 (hemA), as in step 1 of reaction sequence 1.
Step 2: (S)-4-Amino-5-oxopentanoate => 5-Aminolevulinate. Reaction R02272 (hemL), as in step 2 of reaction sequence 1.
Step 3: 5-Aminolevulinate => Porphobilinogen. Reaction R00036 (hemB), as in step 3 of reaction sequence 1.
Step 4: Porphobilinogen => Hydroxymethylbilane. Reaction R00084 (hemC), as in step 4 of reaction sequence 1.
Step 5: Hydroxymethylbilane => Uroporphyrinogen III. Reaction R03165 (hemD, NS506_00135), as in step 5 of reaction sequence 1.
Step 6: Uroporphyrinogen III => Precorrin 2. 2 S-Adenosyl-L-methionine + Uroporphyrinogen III <=> 2 S-Adenosyl-L-homocysteine + Precorrin 2 (R03194, EC 2.1.1.107). Catalysed by uroporphyrin-III C-methyltransferase / precorrin-2 dehydrogenase / sirohydrochlorin ferrochelatase: cysG (NS506_06345); uroporphyrinogen III methyltransferase / synthase: NS506_00135.
Step 7: Precorrin 2 => Sirohydrochlorin. Precorrin 2 + NAD+ <=> Sirohydrochlorin + NADH + H+ (R03947, EC 1.3.1.76). Catalysed by uroporphyrin-III C-methyltransferase / precorrin-2 dehydrogenase / sirohydrochlorin ferrochelatase: cysG.
Step 8: Sirohydrochlorin => Siroheme. Siroheme + 2 H+ <=> Fe2+ + Sirohydrochlorin (R02864, EC 4.99.1.4). Catalysed by uroporphyrin-III C-methyltransferase / precorrin-2 dehydrogenase / sirohydrochlorin ferrochelatase: cysG.

Reaction sequence 3 (genes listed for only part of it):
Step 1: GTP => Formamidopyrimidine nucleoside triphosphate. GTP + H2O <=> Formamidopyrimidine nucleoside triphosphate (R00428, EC 3.5.4.16). Catalysed by GTP cyclohydrolase IA: gch1 (NS506_00333).
Step 2: Formamidopyrimidine nucleoside triphosphate => 2,5-Diaminopyrimidine nucleoside triphosphate. Formamidopyrimidine nucleoside triphosphate + H2O <=> 2,5-Diaminopyrimidine nucleoside triphosphate + Formate (R05046, EC 3.5.4.16). Catalysed by GTP cyclohydrolase IA: gch1.
Step 3: 2,5-Diaminopyrimidine nucleoside triphosphate <=> 2,5-Diamino-6-(5'-triphosphoryl-3',4'-trihydroxy-2'-oxopentyl)-amino-4-oxopyrimidine (R05048, EC 3.5.4.16). Catalysed by GTP cyclohydrolase IA: gch1.
Step 4: 2,5-Diamino-6-(5'-triphosphoryl-3',4'-trihydroxy-2'-oxopentyl)-amino-4-oxopyrimidine => 7,8-Dihydroneopterin 3'-triphosphate. 7,8-Dihydroneopterin 3'-triphosphate + H2O <=> 2,5-Diamino-6-(5'-triphosphoryl-3',4'-trihydroxy-2'-oxopentyl)-amino-4-oxopyrimidine (R04639, EC 3.5.4.16). Catalysed by GTP cyclohydrolase IA: gch1.
Step 5: 7,8-Dihydroneopterin 3'-triphosphate => Dihydroneopterin phosphate. Reaction R04638. No gene is listed for this step.
Step 6: Dihydroneopterin phosphate => 7,8-Dihydroneopterin. Reaction R04621. No gene is listed for this step.
* Alternative to steps 5-6: 7,8-Dihydroneopterin 3'-triphosphate => 7,8-Dihydroneopterin. 7,8-Dihydroneopterin 3'-triphosphate + 3 H2O <=> 7,8-Dihydroneopterin + 3 Orthophosphate (R04620, EC 3.1.3.1). Catalysed by alkaline phosphatase: phoA (NS506_04601).
Step 7: 7,8-Dihydroneopterin => 6-(Hydroxymethyl)-7,8-dihydropterin. 7,8-Dihydroneopterin <=> Glycolaldehyde + 6-(Hydroxymethyl)-7,8-dihydropterin (R03504, EC 4.1.2.25). Catalysed by 7,8-dihydroneopterin aldolase/epimerase/oxygenase: folB (NS506_00331).
Step 8: 6-(Hydroxymethyl)-7,8-dihydropterin => 6-Hydroxymethyl-7,8-dihydropterin diphosphate. ATP + 6-(Hydroxymethyl)-7,8-dihydropterin <=> AMP + 6-Hydroxymethyl-7,8-dihydropterin diphosphate (R03503, EC 2.7.6.3). Catalysed by 2-amino-4-hydroxy-6-hydroxymethyldihydropteridine diphosphokinase: folK (NS506_00330).
Step 9: From the product of step 7: 6-(Hydroxymethyl)-7,8-dihydropterin => Dihydropteroate. 6-(Hydroxymethyl)-7,8-dihydropterin + 4-Aminobenzoate <=> Dihydropteroate + H2O (R03066, EC 2.5.1.15). Catalysed by dihydropteroate synthase: folP (NS506_00332), NS506_01917.
Step 10: From the product of step 8: 6-Hydroxymethyl-7,8-dihydropterin diphosphate => Dihydropteroate. 6-Hydroxymethyl-7,8-dihydropterin diphosphate + 4-Aminobenzoate <=> Diphosphate + Dihydropteroate (R03067, EC 2.5.1.15). Catalysed by dihydropteroate synthase: folP, NS506_01917.
Step 11: Dihydropteroate => Dihydrofolate. ATP + Dihydropteroate + L-Glutamate <=> ADP + Orthophosphate + Dihydrofolate (R02237, EC 6.3.2.12, 6.3.2.17). Catalysed by dihydrofolate synthase / folylpolyglutamate synthase: folC (NS506_06863).
Step 12: Dihydrofolate <=> Tetrahydrofolate. Tetrahydrofolate + NAD+ <=> Dihydrofolate + NADH + H+ (R00936, EC 1.5.1.3). Catalysed by dihydrofolate reductase: NS506_01473. Alternatively: Tetrahydrofolate + NADP+ <=> Dihydrofolate + NADPH + H+ (R00939, EC 1.5.1.3). Catalysed by dihydrofolate reductase: NS506_01473.

Reaction sequence 4:
Step 1: L-Aspartate => Iminoaspartate. L-Aspartate + Oxygen <=> Iminoaspartate + Hydrogen peroxide (R00481, EC 1.4.3.16). Catalysed by L-aspartate oxidase: NS506_03465.
Step 2: Iminoaspartate => Quinolinate. Quinolinate + 2 H2O + Orthophosphate <=> Iminoaspartate + Glycerone phosphate (R04292, EC 2.5.1.72). Catalysed by quinolinate synthase: nadA (NS506_03464).
Step 3: Quinolinate => Nicotinate D-ribonucleotide. Nicotinate D-ribonucleotide + Diphosphate + CO2 <=> Quinolinate + 5-Phospho-alpha-D-ribose 1-diphosphate (R03348, EC 2.4.2.19). Catalysed by nicotinate-nucleotide pyrophosphorylase (carboxylating): nadC (NS506_03466).
Step 4: Nicotinate D-ribonucleotide => Deamino-NAD+. ATP + Nicotinate D-ribonucleotide <=> Diphosphate + Deamino-NAD+ (R03005, EC 2.7.7.18). Catalysed by nicotinate-nucleotide adenylyltransferase: nadD (NS506_06758).
Step 5: Deamino-NAD+ => NAD+. ATP + Deamino-NAD+ + Ammonia <=> AMP + Diphosphate + NAD+ (R00189, EC 6.3.1.5). Catalysed by NAD+ synthase: nadE (NS506_06718). Alternatively: ATP + Deamino-NAD+ + L-Glutamine + H2O <=> AMP + Diphosphate + NAD+ + L-Glutamate (R00257, EC 6.3.5.1). Catalysed by NAD+ synthase (glutamine-hydrolysing): qns1 (NS506_04133).

Reaction sequence 5:
Step 1: UMP <=> UDP. ATP + UMP <=> ADP + UDP (R00158, EC 2.7.4.22). Catalysed by uridylate kinase: pyrH (NS506_06411).
Step 2: UDP <=> UTP. ATP + UDP <=> ADP + UTP (R00156, EC 2.7.4.6). Catalysed by nucleoside-diphosphate kinase: NS506_06861.
Step 3: UTP => CTP. ATP + UTP + Ammonia <=> ADP + Orthophosphate + CTP (R00571, EC 6.3.4.2). Catalysed by CTP synthase: pyrG (NS506_05666). Alternatively: ATP + UTP + L-Glutamine + H2O <=> ADP + Orthophosphate + CTP + L-Glutamate (R00573, EC 6.3.4.2). Catalysed by CTP synthase: pyrG.
Step 4: CTP <=> CDP. ATP + CDP <=> ADP + CTP (R00570, EC 2.7.4.6). Catalysed by nucleoside-diphosphate kinase: NS506_06861.

Reaction sequence 6:
Step 1: L-Valine <=> 3-Methyl-2-oxobutanoic acid. L-Valine + 2-Oxoglutarate <=> 3-Methyl-2-oxobutanoic acid + L-Glutamate (R01214, EC 2.6.1.42). Catalysed by branched-chain amino acid aminotransferase: NS506_03246.
Step 2: 3-Methyl-2-oxobutanoic acid => 2-Dehydropantoate. 5,10-Methylenetetrahydrofolate + 3-Methyl-2-oxobutanoic acid + H2O <=> Tetrahydrofolate + 2-Dehydropantoate (R01226, EC 2.1.2.11). Catalysed by 3-methyl-2-oxobutanoate hydroxymethyltransferase: panB (NS506_03123).
Step 3: 2-Dehydropantoate => (R)-Pantoate. (R)-Pantoate + NADP+ <=> 2-Dehydropantoate + NADPH + H+ (R02472, EC 1.1.1.169). Catalysed by 2-dehydropantoate 2-reductase: panE (NS506_04679), NS506_05079.
Step 4: New starting compound: L-Aspartate => beta-Alanine. L-Aspartate <=> beta-Alanine + CO2 (R00489, EC 4.1.1.11). Catalysed by aspartate 1-decarboxylase: panD (NS506_00325).
Step 5: (R)-Pantoate + beta-Alanine => Pantothenate. ATP + (R)-Pantoate + beta-Alanine <=> AMP + Diphosphate + Pantothenate (R02473, EC 6.3.2.1). Catalysed by pantoate--beta-alanine ligase: panC (NS506_00326).

Reaction sequence 7:
Step 1: Pantothenate => D-4'-Phosphopantothenate. ATP + Pantothenate <=> ADP + D-4'-Phosphopantothenate (R03018, EC 2.7.1.33). Catalysed by type I pantothenate kinase: coaA (NS506_01822); type III pantothenate kinase: coaX (NS506_00324).
Step 2: D-4'-Phosphopantothenate => (R)-4'-Phosphopantothenoyl-L-cysteine. CTP + D-4'-Phosphopantothenate + L-Cysteine <=> CMP + Diphosphate + (R)-4'-Phosphopantothenoyl-L-cysteine (R04231, EC 6.3.2.5). Catalysed by phosphopantothenoylcysteine decarboxylase / phosphopantothenate---cysteine ligase: NS506_04118.
Step 3: (R)-4'-Phosphopantothenoyl-L-cysteine => Pantetheine 4'-phosphate. (R)-4'-Phosphopantothenoyl-L-cysteine <=> Pantetheine 4'-phosphate + CO2 (R03269, EC 4.1.1.36). Catalysed by phosphopantothenoylcysteine decarboxylase / phosphopantothenate---cysteine ligase: NS506_04118.
Step 4: Pantetheine 4'-phosphate => Dephospho-CoA. ATP + Pantetheine 4'-phosphate <=> Diphosphate + Dephospho-CoA (R03035, EC 2.7.7.3). Catalysed by pantetheine-phosphate adenylyltransferase: coaD (NS506_06508).
Step 5: Dephospho-CoA => CoA. ATP + Dephospho-CoA <=> ADP + CoA (R00130, EC 2.7.1.24). Catalysed by dephospho-CoA kinase: coaE (NS506_03593).

Reaction sequence 8:
Step 1: Pimeloyl-[acyl-carrier protein] => 8-Amino-7-oxononanoate. Pimeloyl-[acyl-carrier protein] + L-Alanine <=> 8-Amino-7-oxononanoate + Acyl-carrier protein + CO2 (R10124, EC 2.3.1.47). Catalysed by 8-amino-7-oxononanoate synthase: gcaT (NS506_02291), bioF (NS506_03440).
Step 2: New starting compound: Pimeloyl-CoA => 8-Amino-7-oxononanoate. Pimeloyl-CoA + L-Alanine <=> 8-Amino-7-oxononanoate + CoA + CO2 (R03210, EC 2.3.1.47). Catalysed by 8-amino-7-oxononanoate synthase: gcaT, bioF.
Step 3: 8-Amino-7-oxononanoate => 7,8-Diaminononanoate. S-Adenosyl-L-methionine + 8-Amino-7-oxononanoate <=> S-Adenosyl-4-methylthio-2-oxobutanoate + 7,8-Diaminononanoate (R03231, EC 2.6.1.62). Catalysed by adenosylmethionine---8-amino-7-oxononanoate aminotransferase: bioA (NS506_03437).
Step 4: 7,8-Diaminononanoate => Dethiobiotin. ATP + 7,8-Diaminononanoate + CO2 <=> ADP + Orthophosphate + Dethiobiotin (R03182, EC 6.3.3.3). Catalysed by dethiobiotin synthetase: NS506_03441.
Step 5: Dethiobiotin => Biotin. Dethiobiotin + Sulfur donor + 2 S-Adenosyl-L-methionine + 2 e- + 2 H+ <=> Biotin + 2 L-Methionine + 2 5'-Deoxyadenosine (R01078, EC 2.8.1.6). Catalysed by biotin synthase: bioB (NS506_03453).

Reaction sequence 9:
Step 1: IMP => N6-(1,2-Dicarboxyethyl)-AMP. GTP + IMP + L-Aspartate <=> GDP + Orthophosphate + N6-(1,2-Dicarboxyethyl)-AMP (R01135, EC 6.3.4.4). Catalysed by adenylosuccinate synthase: purA (NS506_01144), NS506_04090.
Step 2: N6-(1,2-Dicarboxyethyl)-AMP => AMP. N6-(1,2-Dicarboxyethyl)-AMP <=> Fumarate + AMP (R01083, EC 4.3.2.2). Catalysed by adenylosuccinate lyase: purB (NS506_01344).
Step 3: AMP => ADP. ATP + AMP <=> 2 ADP (R00127, EC 2.7.4.3). Catalysed by adenylate kinase: NS506_07558.
Step 4: ADP => ATP. ATP + NDP <=> ADP + Nucleoside triphosphate (R00331, EC 2.7.4.6). Catalysed by nucleoside-diphosphate kinase: NS506_06861.

Reaction sequence 10:
Step 1: Octanoyl-[acp] => [Lipoyl-carrier protein E2]-N6-octanoyl-L-lysine. Octanoyl-[acp] + Lipoyl-carrier protein E2 <=> [Lipoyl-carrier protein E2]-N6-octanoyl-L-lysine + Acyl-carrier protein (R12427, EC 2.3.1.181). Catalysed by lipoyl(octanoyl) transferase: lipB (NS506_03163), NS506_03624.
Step 2: [Lipoyl-carrier protein E2]-N6-octanoyl-L-lysine => Enzyme N6-(dihydrolipoyl)lysine. [Lipoyl-carrier protein E2]-N6-octanoyl-L-lysine + [Fe-S] cluster scaffold protein carrying a [4Fe-4S]2+ cluster + 2 S-Adenosyl-L-methionine + 2 Reduced [2Fe-2S] ferredoxin + 8 H+ <=> Enzyme N6-(dihydrolipoyl)lysine + [Fe-S] cluster scaffold protein + 2 Hydrogen sulfide + 4 Fe2+ + 2 L-Methionine + 2 5'-Deoxyadenosine + 2 Oxidized [2Fe-2S] ferredoxin (R12423, EC 2.8.1.8). Catalysed by lipoyl synthase: lipA (NS506_03162).
Step 3: From the substrate of step 1: Octanoyl-[acp] => [Glycine cleavage system H]-N6-octanoyl-L-lysine. Octanoyl-[acp] + Glycine cleavage system H <=> [Glycine cleavage system H]-N6-octanoyl-L-lysine + Acyl-carrier protein (R12428, EC 2.3.1.181). Catalysed by lipoyl(octanoyl) transferase: lipB, NS506_03624.
Step 4: [Glycine cleavage system H]-N6-octanoyl-L-lysine => Dihydrolipoylprotein. [Glycine cleavage system H]-N6-octanoyl-L-lysine + [Fe-S] cluster scaffold protein carrying a [4Fe-4S]2+ cluster + 2 S-Adenosyl-L-methionine + 2 Reduced [2Fe-2S] ferredoxin + 8 H+ <=> Dihydrolipoylprotein + [Fe-S] cluster scaffold protein + 2 Hydrogen sulfide + 4 Fe2+ + 2 L-Methionine + 2 5'-Deoxyadenosine + 2 Oxidized [2Fe-2S] ferredoxin (R12424, EC 2.8.1.8). Catalysed by lipoyl synthase: lipA.

Reaction sequence 11:
Step 1: Uroporphyrinogen III => Precorrin 2. Reaction R03194 (cysG, NS506_00135), as in step 6 of reaction sequence 2.
Step 2: Precorrin 2 => Precorrin 3A. S-Adenosyl-L-methionine + Precorrin 2 <=> S-Adenosyl-L-homocysteine + Precorrin 3A + H+ (R03948, EC 2.1.1.130). Catalysed by precorrin-2 C20-methyltransferase / precorrin-3B C17-methyltransferase: cobA (NS506_05038).
Step 3: Precorrin 3A => Precorrin 3B. Precorrin 3A + Oxygen + NADH + H+ <=> Precorrin 3B + NAD+ + H2O (R05217, EC 1.14.13.83). Catalysed by precorrin-3B synthase: cobG (NS506_05033).
Step 4: Precorrin 3B => Precorrin 4. S-Adenosyl-L-methionine + Precorrin 3B <=> S-Adenosyl-L-homocysteine + Precorrin 4 (R05180, EC 2.1.1.131). Catalysed by precorrin-2 C20-methyltransferase / precorrin-3B C17-methyltransferase: cobA.
Step 5: Precorrin 4 => Precorrin 5. S-Adenosyl-L-methionine + Precorrin 4 <=> S-Adenosyl-L-homocysteine + Precorrin 5 (R05181, EC 2.1.1.133). Catalysed by precorrin-4/cobalt-precorrin-4 C11-methyltransferase: cobM (NS506_01445).
Step 6: Precorrin 5 => Precorrin 6X. Precorrin 6X + Acetate + S-Adenosyl-L-homocysteine <=> Precorrin 5 + S-Adenosyl-L-methionine + H2O (R05219, EC 2.1.1.152). Catalysed by precorrin-6A synthase: cobF (NS506_01475).
Step 7: Precorrin 6X => Precorrin 6Y. Precorrin 6Y + NADP+ <=> Precorrin 6X + NADPH + H+ (R05150, EC 1.3.1.54). Catalysed by precorrin-6A/cobalt-precorrin-6A reductase: NS506_05044.
Step 8: Precorrin 6Y => Precorrin 8X. 2 S-Adenosyl-L-methionine + Precorrin 6Y <=> 2 S-Adenosyl-L-homocysteine + Precorrin 8X + CO2 (R05149, EC 2.1.1.132). Catalysed by precorrin-6B C5,15-methyltransferase / cobalt-precorrin-6B C5,C15-methyltransferase: cobL (NS506_05068).
Step 9: Precorrin 8X <=> Hydrogenobyrinate (R05177, EC 5.4.99.61). Catalysed by precorrin-8X/cobalt-precorrin-8 methylmutase: NS506_05037.
Step 10: Hydrogenobyrinate => Hydrogenobyrinate a,c diamide. Hydrogenobyrinate + 2 L-Glutamine + 2 ATP + 2 H2O <=> Hydrogenobyrinate a,c diamide + 2 Orthophosphate + 2 L-Glutamate + 2 ADP (R05224, EC 6.3.5.9). Catalysed by cobyrinic acid a,c-diamide synthase: NS506_06354.
Step 11: Hydrogenobyrinate a,c diamide => Cob(II)yrinate a,c diamide. Hydrogenobyrinate a,c diamide + Cobalt ion + ATP + H2O <=> Cob(II)yrinate a,c diamide + Orthophosphate + ADP + H+ (R05227, EC 6.6.1.2). Catalysed by cobaltochelatase CobN: cobN (NS506_05031).

Reaction sequence 12 (genes listed for only part of it):
Step 1: L-Glutamate => L-Glutamyl-tRNA(Glu). tRNA(Glu) + L-Glutamate + ATP <=> L-Glutamyl-tRNA(Glu) + Diphosphate + AMP (R05578, EC 6.1.1.17). Catalysed by glutamyl-tRNA synthetase: earS (NS506_00890), NS506_06560.
Step 2: L-Glutamyl-tRNA(Glu) => (S)-4-Amino-5-oxopentanoate. Reaction R04109 (hemA), as in step 1 of reaction sequence 1.
Step 3: (S)-4-Amino-5-oxopentanoate => 5-Aminolevulinate. Reaction R02272 (hemL), as in step 2 of reaction sequence 1.
Step 4: 5-Aminolevulinate => Porphobilinogen. Reaction R00036 (hemB), as in step 3 of reaction sequence 1.
Step 5: Porphobilinogen => Hydroxymethylbilane. Reaction R00084 (hemC), as in step 4 of reaction sequence 1.
Step 6: Hydroxymethylbilane => Uroporphyrinogen III. Reaction R03165 (hemD, NS506_00135), as in step 5 of reaction sequence 1.
Step 7: Uroporphyrinogen III => Coproporphyrinogen III. Reaction R03197 (hemE), as in step 6 of reaction sequence 1.
Step 8: Coproporphyrinogen III => Protoporphyrinogen IX. Reaction R03220 or R06895. No gene is listed for this step.
Step 9: Protoporphyrinogen IX => Protoporphyrin. Protoporphyrinogen IX + 3 Oxygen <=> Protoporphyrin + 3 Hydrogen peroxide (R03222, EC 1.3.3.4). Catalysed by protoporphyrinogen/coproporphyrinogen III oxidase: NS506_05839. Alternatively: Protoporphyrinogen IX + 3 Quinone <=> Protoporphyrin + 3 Hydroquinone (R09489, EC 1.3.5.3). Catalysed by menaquinone-dependent protoporphyrinogen oxidase: hemG (NS506_03685), NS506_04302, NS506_04335, NS506_04673, NS506_06213, NS506_07042.
Step 10: Protoporphyrin => Heme. Protoporphyrin + Fe2+ <=> Heme + 2 H+ (R00310, EC 4.98.1.1). Catalysed by protoporphyrin/coproporphyrin ferrochelatase: hemH.

Reaction sequence 13 (genes listed for only part of it):
Step 1: Chorismate <=> Isochorismate. Reaction R01717. No gene is listed for this step.
Step 2: Isochorismate => 2-Succinyl-5-enolpyruvyl-6-hydroxy-3-cyclohexene-1-carboxylate. Isochorismate + 2-Oxoglutarate <=> 2-Succinyl-5-enolpyruvyl-6-hydroxy-3-cyclohexene-1-carboxylate + CO2 (R08165, EC 2.2.1.9). Catalysed by 2-succinyl-5-enolpyruvyl-6-hydroxy-3-cyclohexene-1-carboxylate synthase: menD (NS506_00082), NS506_05408.
Step 3: 2-Succinyl-5-enolpyruvyl-6-hydroxy-3-cyclohexene-1-carboxylate => (1R,6R)-6-Hydroxy-2-succinylcyclohexa-2,4-diene-1-carboxylate. Reaction R08166. No gene is listed for this step.
Step 4: (1R,6R)-6-Hydroxy-2-succinylcyclohexa-2,4-diene-1-carboxylate => 2-Succinylbenzoate. 2-Succinylbenzoate + H2O <=> (1R,6R)-6-Hydroxy-2-succinylcyclohexa-2,4-diene-1-carboxylate (R04031, EC 4.2.1.113). Catalysed by o-succinylbenzoate synthase: menC (NS506_00468).
Step 5: 2-Succinylbenzoate => 2-Succinylbenzoyl-CoA. ATP + 2-Succinylbenzoate + CoA <=> AMP + Diphosphate + 2-Succinylbenzoyl-CoA (R04030, EC 6.2.1.26). Catalysed by o-succinylbenzoate---CoA ligase: menE (NS506_00090), NS506_05409.
Step 6: 2-Succinylbenzoyl-CoA => 1,4-Dihydroxy-2-naphthoyl-CoA. 2-Succinylbenzoyl-CoA <=> 1,4-Dihydroxy-2-naphthoyl-CoA + H2O (R07263, EC 4.1.3.36). Catalysed by naphthoate synthase: menB (NS506_00085).
Step 7: 1,4-Dihydroxy-2-naphthoyl-CoA => 1,4-Dihydroxy-2-naphthoate. 1,4-Dihydroxy-2-naphthoyl-CoA + H2O <=> 1,4-Dihydroxy-2-naphthoate + CoA (R07262, EC 3.1.2.28). Catalysed by 1,4-dihydroxy-2-naphthoyl-CoA hydrolase: NS506_05237.
Step 8: 1,4-Dihydroxy-2-naphthoate + all-trans-Polyprenyl diphosphate => Demethylmenaquinol. all-trans-Polyprenyl diphosphate + 1,4-Dihydroxy-2-naphthoate <=> Demethylmenaquinol + Diphosphate + CO2 (R10757, EC 2.5.1.74). Catalysed by 1,4-dihydroxy-2-naphthoate polyprenyltransferase: menA (NS506_00100).
Step 9: Demethylmenaquinol => Menaquinol. Demethylmenaquinol + S-Adenosyl-L-methionine <=> Menaquinol + S-Adenosyl-L-homocysteine (R09736, EC 2.1.1.163). Catalysed by demethylmenaquinone methyltransferase / 2-methoxy-6-polyprenyl-1,4-benzoquinol methylase: ubiE (NS506_00074).

Reaction sequence 14 (genes listed for only part of it):
Step 1: Cob(II)yrinate a,c diamide => Adenosyl cobyrinate a,c diamide. 2 ATP + 2 Cob(II)yrinate a,c diamide + [Reduced NADPH---hemoprotein reductase] <=> 2 Triphosphate + 2 Adenosyl cobyrinate a,c diamide + [Oxidized NADPH---hemoprotein reductase] (R12184, EC 2.5.1.17). Catalysed by cob(I)alamin adenosyltransferase: mmaB (NS506_07190); cob(I)alamin adenosyltransferase: NS506_06355.
Step 2: Adenosyl cobyrinate a,c diamide => Adenosyl cobyrinate hexaamide. Adenosyl cobyrinate a,c diamide + 4 L-Glutamine + 4 ATP + 4 H2O <=> Adenosyl cobyrinate hexaamide + 4 L-Glutamate + 4 Orthophosphate + 4 ADP (R05225, EC 6.3.5.10). Catalysed by adenosylcobyric acid synthase: cobQ (NS506_06361).
Step 3: Adenosyl cobyrinate hexaamide => Adenosyl cobinamide. ATP + Adenosyl cobyrinate hexaamide + (R)-1-Aminopropan-2-ol <=> ADP + Orthophosphate + Adenosyl cobinamide (R07302, EC 6.3.1.10). Catalysed by adenosylcobinamide-phosphate synthase: cbiB (NS506_03096).
Step 4: Adenosyl cobinamide => Adenosyl cobinamide phosphate. Reaction R05221 or R06558. No gene is listed for this step.
* Alternative to steps 3-4: Adenosyl cobyrinate hexaamide => Adenosyl cobinamide phosphate. Adenosyl cobyrinate hexaamide + D-1-Aminopropan-2-ol O-phosphate + ATP <=> Adenosyl cobinamide phosphate + ADP + Orthophosphate (R06529, EC 6.3.1.10). Catalysed by adenosylcobinamide-phosphate synthase: cbiB.
Step 5: Adenosyl cobinamide phosphate => Adenosine-GDP-cobinamide. Reaction R05222. No gene is listed for this step.
Step 6: New starting compound: Dimethylbenzimidazole => N1-(5-Phospho-alpha-D-ribosyl)-5,6-dimethylbenzimidazole. Nicotinate D-ribonucleotide + Dimethylbenzimidazole <=> Nicotinate + N1-(5-Phospho-alpha-D-ribosyl)-5,6-dimethylbenzimidazole + H+ (R04148, EC 2.4.2.21). Catalysed by nicotinate-nucleotide--dimethylbenzimidazole phosphoribosyltransferase: cobP (NS506_03256).

Name of this pathway: Biosynthesis of cofactors - Nocardia seriolae
KEGG pathway nsr01240
Class: Pathway map
